Folate biosynthesis - Pseudomonas putida KT2440
KEGG pathway ppu00790
Organism: Pseudomonas putida KT2440 (Prokaryotes > Bacteria > other Gammaproteobacteria > Pseudomonas)
The steps and any description are KEGG's general ones. This genome's genes are matched to them by orthology.
Class: Metabolism > Metabolism of cofactors and vitamins

## PreQ1 biosynthesis, GTP => 7-Aminomethyl-7-deazaguanine (module M00988, complete in this genome)
Step 1: GTP => Formamidopyrimidine nucleoside triphosphate. GTP + H2O <=> Formamidopyrimidine nucleoside triphosphate (R00428, EC 3.5.4.16). Catalysed by GTP cyclohydrolase IA: folEA-I (PP_1823), folEA-II (PP_2512); GTP cyclohydrolase IB: folEB (PP_3324).
Step 2: Formamidopyrimidine nucleoside triphosphate => 2,5-Diaminopyrimidine nucleoside triphosphate. Formamidopyrimidine nucleoside triphosphate + H2O <=> 2,5-Diaminopyrimidine nucleoside triphosphate + Formate (R05046, EC 3.5.4.16). Catalysed by GTP cyclohydrolase IA: folEA-I, folEA-II; GTP cyclohydrolase IB: folEB.
Step 3: 2,5-Diaminopyrimidine nucleoside triphosphate <=> 2,5-Diamino-6-(5'-triphosphoryl-3',4'-trihydroxy-2'-oxopentyl)-amino-4-oxopyrimidine (R05048, EC 3.5.4.16). Catalysed by GTP cyclohydrolase IA: folEA-I, folEA-II; GTP cyclohydrolase IB: folEB.
Step 4: 2,5-Diamino-6-(5'-triphosphoryl-3',4'-trihydroxy-2'-oxopentyl)-amino-4-oxopyrimidine => 7,8-Dihydroneopterin 3'-triphosphate. 7,8-Dihydroneopterin 3'-triphosphate + H2O <=> 2,5-Diamino-6-(5'-triphosphoryl-3',4'-trihydroxy-2'-oxopentyl)-amino-4-oxopyrimidine (R04639, EC 3.5.4.16). Catalysed by GTP cyclohydrolase IA: folEA-I, folEA-II; GTP cyclohydrolase IB: folEB.
Step 5: 7,8-Dihydroneopterin 3'-triphosphate => 6-Carboxy-5,6,7,8-tetrahydropterin. 7,8-Dihydroneopterin 3'-triphosphate + H2O <=> 6-Carboxy-5,6,7,8-tetrahydropterin + Acetaldehyde + Triphosphate (R09959, EC 4.1.2.50). Catalysed by 6-pyruvoyltetrahydropterin/6-carboxytetrahydropterin synthase: queD (PP_2341).
Step 6: 6-Carboxy-5,6,7,8-tetrahydropterin => 7-Carboxy-7-carbaguanine. 6-Carboxy-5,6,7,8-tetrahydropterin <=> 7-Carboxy-7-carbaguanine + Ammonia (R10002, EC 4.3.99.3). Catalysed by 7-carboxy-7-deazaguanine synthase: queE (PP_1225).
Step 7: 7-Carboxy-7-carbaguanine => 7-Cyano-7-carbaguanine. 2 ATP + Ammonia + 7-Carboxy-7-carbaguanine <=> 2 AMP + 2 Diphosphate + 7-Cyano-7-carbaguanine (R09978, EC 6.3.4.20). Catalysed by 7-cyano-7-deazaguanine synthase: queC (PP_1226).
Step 8: 7-Cyano-7-carbaguanine => 7-Aminomethyl-7-carbaguanine. 7-Aminomethyl-7-carbaguanine + 2 NADP+ <=> 7-Cyano-7-carbaguanine + 2 NADPH + 2 H+ (R07605, EC 1.7.1.13). Catalysed by 7-cyano-7-deazaguanine reductase: queF (PP_2160).

## Molybdenum cofactor biosynthesis, GTP => molybdenum cofactor (module M00880, complete in this genome)
Step 1: GTP => (8S)-3',8-Cyclo-7,8-dihydroguanosine 5'-triphosphate. GTP + S-Adenosyl-L-methionine + Reduced acceptor <=> (8S)-3',8-Cyclo-7,8-dihydroguanosine 5'-triphosphate + 5'-Deoxyadenosine + L-Methionine + Acceptor (R09394, EC 4.1.99.22). Catalysed by GTP 3',8-cyclase: PP_1969, PP_2482, moaA (PP_4597).
Step 2: (8S)-3',8-Cyclo-7,8-dihydroguanosine 5'-triphosphate => Precursor Z. (8S)-3',8-Cyclo-7,8-dihydroguanosine 5'-triphosphate + H2O <=> Precursor Z + Diphosphate (R11372, EC 4.6.1.17). Catalysed by cyclic pyranopterin monophosphate synthase: moaC (PP_1292).
Step 3: Precursor Z => Molybdopterin. Precursor Z + 2 Thiocarboxy-[sulfur-carrier protein] <=> Molybdopterin + 2 Sulfur-carrier protein (R09395, EC 2.8.1.12). Catalysed by molybdopterin synthase catalytic subunit: moaE (PP_1294).
Step 4: Molybdopterin => Adenylated molybdopterin. ATP + Molybdopterin <=> Diphosphate + Adenylated molybdopterin (R09726, EC 2.7.7.75). Catalysed by molybdopterin adenylyltransferase: moaB-I (PP_2122), moaB-II (PP_4600).
Step 5: Adenylated molybdopterin => Molybdoenzyme molybdenum cofactor. Adenylated molybdopterin + Molybdate <=> Molybdoenzyme molybdenum cofactor + AMP + H2O (R09735, EC 2.10.1.1). Catalysed by molybdopterin molybdotransferase: moeA (PP_2123).

## Tetrahydrofolate biosynthesis, GTP => THF (module M00126, partly present)
Step 1: GTP => Formamidopyrimidine nucleoside triphosphate. Reaction R00428 (folEA-I, folEA-II, folEB), as in step 1 of module M00988.
Step 2: Formamidopyrimidine nucleoside triphosphate => 2,5-Diaminopyrimidine nucleoside triphosphate. Reaction R05046 (folEA-I, folEA-II, folEB), as in step 2 of module M00988.
Step 3: 2,5-Diaminopyrimidine nucleoside triphosphate => 2,5-Diamino-6-(5'-triphosphoryl-3',4'-trihydroxy-2'-oxopentyl)-amino-4-oxopyrimidine. Reaction R05048 (folEA-I, folEA-II, folEB), as in step 3 of module M00988.
Step 4: 2,5-Diamino-6-(5'-triphosphoryl-3',4'-trihydroxy-2'-oxopentyl)-amino-4-oxopyrimidine => 7,8-Dihydroneopterin 3'-triphosphate. Reaction R04639 (folEA-I, folEA-II, folEB), as in step 4 of module M00988.
Step 5: 7,8-Dihydroneopterin 3'-triphosphate => Dihydroneopterin phosphate. Reaction R04638. No gene is listed for this step.
Step 6: Dihydroneopterin phosphate => 7,8-Dihydroneopterin. Reaction R04621. No gene is listed for this step.
Step 7: 7,8-Dihydroneopterin => 6-(Hydroxymethyl)-7,8-dihydropterin. 7,8-Dihydroneopterin <=> Glycolaldehyde + 6-(Hydroxymethyl)-7,8-dihydropterin (R03504, EC 4.1.2.25). Catalysed by 7,8-dihydroneopterin aldolase/epimerase/oxygenase: folB (PP_0392).
Step 8: 6-(Hydroxymethyl)-7,8-dihydropterin => 6-Hydroxymethyl-7,8-dihydropterin diphosphate. ATP + 6-(Hydroxymethyl)-7,8-dihydropterin <=> AMP + 6-Hydroxymethyl-7,8-dihydropterin diphosphate (R03503, EC 2.7.6.3). Catalysed by 2-amino-4-hydroxy-6-hydroxymethyldihydropteridine diphosphokinase: PP_0393, folK (PP_4698).
Step 9: From the product of step 7: 6-(Hydroxymethyl)-7,8-dihydropterin => Dihydropteroate. 6-(Hydroxymethyl)-7,8-dihydropterin + 4-Aminobenzoate <=> Dihydropteroate + H2O (R03066, EC 2.5.1.15). Catalysed by dihydropteroate synthase: folP (PP_4717).
Step 10: From the product of step 8: 6-Hydroxymethyl-7,8-dihydropterin diphosphate => Dihydropteroate. 6-Hydroxymethyl-7,8-dihydropterin diphosphate + 4-Aminobenzoate <=> Diphosphate + Dihydropteroate (R03067, EC 2.5.1.15). Catalysed by dihydropteroate synthase: folP.
Step 11: Dihydropteroate => Dihydrofolate. ATP + Dihydropteroate + L-Glutamate <=> ADP + Orthophosphate + Dihydrofolate (R02237, EC 6.3.2.12, 6.3.2.17). Catalysed by dihydrofolate synthase / folylpolyglutamate synthase: folC (PP_1997).
Step 12: Dihydrofolate <=> Tetrahydrofolate. Tetrahydrofolate + NAD+ <=> Dihydrofolate + NADH + H+ (R00936, EC 1.5.1.3). Catalysed by dihydrofolate reductase: folA (PP_5132); dihydromonapterin reductase / dihydrofolate reductase: folM (PP_4632). Alternatively: Tetrahydrofolate + NADP+ <=> Dihydrofolate + NADPH + H+ (R00939, EC 1.5.1.3). Catalysed by dihydrofolate reductase: folA; dihydromonapterin reductase / dihydrofolate reductase: folM.

## Further reactions
* GTP => 2,5-Diamino-6-(5-phospho-D-ribosylamino)pyrimidin-4(3H)-one. GTP + 4 H2O <=> Formate + 2,5-Diamino-6-(5-phospho-D-ribosylamino)pyrimidin-4(3H)-one + 2 Orthophosphate (R00425, EC 3.5.4.25). Catalysed by GTP cyclohydrolase II: ribA (PP_0522); 3,4-dihydroxy 2-butanone 4-phosphate synthase / GTP cyclohydrolase II: ribAB-I (PP_0516), ribAB-II (PP_3813).
* 7,8-Dihydroneopterin 3'-triphosphate => 6-Pyruvoyltetrahydropterin. 7,8-Dihydroneopterin 3'-triphosphate <=> 6-Pyruvoyltetrahydropterin + Triphosphate (R04286, EC 4.2.3.12). Catalysed by 6-pyruvoyltetrahydropterin/6-carboxytetrahydropterin synthase: queD.
* 7,8-Dihydroneopterin => 7,8-Dihydroxanthopterin. 7,8-Dihydroneopterin + Oxygen <=> 7,8-Dihydroxanthopterin + Formate + Glycolaldehyde (R11037, EC 1.13.11.81). Catalysed by 7,8-dihydroneopterin aldolase/epimerase/oxygenase: folB.
* 7,8-Dihydroneopterin <=> 7,8-Dihydromonapterin (R11073, EC 5.1.99.8). Catalysed by 7,8-dihydroneopterin aldolase/epimerase/oxygenase: folB.
* 7,8-Dihydromonapterin => 5,6,7,8-Tetrahydromonapterin. 5,6,7,8-Tetrahydromonapterin + NADP+ <=> 7,8-Dihydromonapterin + NADPH + H+ (R11019, EC 1.5.1.50). Catalysed by dihydromonapterin reductase / dihydrofolate reductase: folM.
* Dihydrofolate <=> Folate. Dihydrofolate + NAD+ <=> Folate + NADH + H+ (R02235, EC 1.5.1.3). Catalysed by dihydrofolate reductase: folA.
* Folate => Tetrahydrofolate. Tetrahydrofolate + 2 NAD+ <=> Folate + 2 NADH + 2 H+ (R00937, EC 1.5.1.3). Catalysed by dihydrofolate reductase: folA.
* Tetrahydrofolate <=> THF-L-glutamate. ATP + Tetrahydrofolate + L-Glutamate <=> ADP + Orthophosphate + THF-L-glutamate (R00942, EC 6.3.2.17). Catalysed by dihydrofolate synthase / folylpolyglutamate synthase: folC.
* Folate => Tetrahydrofolate. Tetrahydrofolate + 2 NADP+ <=> Folate + 2 NADPH + 2 H+ (R00940, EC 1.5.1.3). Catalysed by dihydrofolate reductase: folA.
* Dihydrofolate <=> Folate. Dihydrofolate + NADP+ <=> Folate + NADPH + H+ (R02236, EC 1.5.1.3). Catalysed by dihydrofolate reductase: folA.
* Tetrahydrobiopterin => 4a-Hydroxytetrahydrobiopterin. L-Phenylalanine + Tetrahydrobiopterin + Oxygen <=> L-Tyrosine + 4a-Hydroxytetrahydrobiopterin (R07211, EC 1.14.16.1). Catalysed by phenylalanine-4-hydroxylase: phhA (PP_4490).
* 4a-Hydroxytetrahydrobiopterin => Dihydrobiopterin. 4a-Hydroxytetrahydrobiopterin <=> Dihydrobiopterin + H2O (R04734, EC 4.2.1.96). Catalysed by 4a-hydroxytetrahydrobiopterin dehydratase: phhB (PP_4491).
* 7,8-Dihydrobiopterin => Tetrahydrobiopterin. Tetrahydrobiopterin + NADP+ <=> 7,8-Dihydrobiopterin + NADPH + H+ (R11765, EC 1.5.1.3). Catalysed by dihydrofolate reductase: folA.
* Molybdoenzyme molybdenum cofactor => Guanylyl molybdenum cofactor. Molybdoenzyme molybdenum cofactor + GTP <=> Guanylyl molybdenum cofactor + Diphosphate (R11581, EC 2.7.7.77). Catalysed by molybdenum cofactor guanylyltransferase: mobA (PP_3457).
* Molybdoenzyme molybdenum cofactor => Cytidylyl molybdenum cofactor. Molybdoenzyme molybdenum cofactor + CTP <=> Cytidylyl molybdenum cofactor + Diphosphate (R11582, EC 2.7.7.76). Catalysed by molybdenum cofactor cytidylyltransferase: PP_2483, PP_4230.
* Chorismate => 4-Amino-4-deoxychorismate. Chorismate + L-Glutamine <=> 4-Amino-4-deoxychorismate + L-Glutamate (R01716, EC 2.6.1.85). Catalysed by para-aminobenzoate synthetase component I: pabB (PP_2329).
* 4-Amino-4-deoxychorismate => 4-Aminobenzoate. 4-Amino-4-deoxychorismate <=> 4-Aminobenzoate + Pyruvate (R05553, EC 4.1.3.38). Catalysed by 4-amino-4-deoxychorismate lyase: pabC (PP_1917).
* THF-polyglutamate <=> THF-polyglutamate. ATP + THF-polyglutamate(n) + L-Glutamate <=> ADP + Orthophosphate + THF-polyglutamate(n+1) (R04241, EC 6.3.2.17). Catalysed by dihydrofolate synthase / folylpolyglutamate synthase: folC.

## Compounds on the reference map, across all species
GTP; Tetrahydrofolate; 5-Phospho-alpha-D-ribose 1-diphosphate; 4-Hydroxybenzoate; Chorismate; Glycolaldehyde; Dihydrobiopterin; Tetrahydrobiopterin; Dihydrofolate; Folate; 4-Aminobenzoate; Sepiapterin; Dihydropteroate; 5,6,7,8-Tetrahydromethanopterin; 6-(Hydroxymethyl)-7,8-dihydropterin; 2,5-Diamino-6-(5-phospho-D-ribosylamino)pyrimidin-4(3H)-one; Pyrimidodiazepine; 7,8-Dihydrobiopterin; THF-polyglutamate; 6-Pyruvoyltetrahydropterin; 6-Lactoyl-5,6,7,8-tetrahydropterin; 6-Hydroxymethyl-7,8-dihydropterin diphosphate; 7,8-Dihydroneopterin; 7,8-Dihydroneopterin 3'-triphosphate; Formamidopyrimidine nucleoside triphosphate; 2,5-Diaminopyrimidine nucleoside triphosphate; Molybdopterin; Dihydroneopterin phosphate; Neopterin; 7,8-Dihydromethanopterin; 2,5-Diamino-6-(5'-triphosphoryl-3',4'-trihydroxy-2'-oxopentyl)-amino-4-oxopyrimidine; Biopterin; THF-L-glutamate; 4-Amino-4-deoxychorismate; 4a-Hydroxytetrahydrobiopterin; 7-Cyano-7-carbaguanine; 7-Aminomethyl-7-carbaguanine; Molybdoenzyme molybdenum cofactor; Precursor Z; Tetrahydrosarcinapterin; Adenylated molybdopterin; Guanylyl molybdenum cofactor; 6-Carboxy-5,6,7,8-tetrahydropterin; 7-Carboxy-7-carbaguanine; L-threo-Tetrahydrobiopterin; 4-(beta-D-Ribofuranosyl)aniline 5'-phosphate; N-[(7,8-Dihydropterin-6-yl)methyl]-4-(beta-D-ribofuranosyl)aniline 5'-phosphate; 7,8-Dihydroneopterin 2'-phosphate; 7,8-Dihydroneopterin 2',3'-cyclic phosphate; 5,6,7,8-Tetrahydromonapterin; 7,8-Dihydromonapterin; 7,8-Dihydroxanthopterin; 7,8-Dihydromonapterin 3'-triphosphate; 4-(beta-D-Ribofuranosyl)phenol 5'-phosphate; (8S)-3',8-Cyclo-7,8-dihydroguanosine 5'-triphosphate; Cytidylyl molybdenum cofactor; Thio-molybdenum cofactor; 6-(1'-Hydroxy-2'-oxopropyl)-tetrahydropterin

## Modules complete in this genome
* Molybdenum cofactor biosynthesis, GTP => molybdenum cofactor (M00880)
* PreQ1 biosynthesis, GTP => 7-Aminomethyl-7-deazaguanine (M00988)

## Related pathways
* Purine metabolism; Benzoate degradation; Phenylalanine, tyrosine and tryptophan biosynthesis; One carbon pool by folate; Methane metabolism
